One subsystem of 39777.9 (emmamglass/Bacterial_Pathogens_GENRE_Database), a genome-scale metabolic model of Veillonella atypica: 19 reactions and 27 genes.
The model file names no subsystems; reactions are grouped by the subsystem or pathway that their identifiers have in BiGG, VMH, KEGG or MetaCyc, so a group may be only a fragment of its pathway.
Identifiers like vat:B7L28_08310 are KEGG genes, often of other species, which seem to stand in for this genome's matching genes.

1. Dahpsyn-Rxn.N, EC 2.5.1.54, 4.1.2.15
   D-Erythrose4-phosphate + H2O + Phosphoenolpyruvate => DAHP + Phosphate  (cytosol)
   Genes: vat:B7L28_08310

2. 3-Dehydroquinate-Synthase-Rxn.D, EC 4.2.3.4
   DAHP => 5-Dehydroquinate + Phosphate  (cytosol)
   Genes: vat:B7L28_08315

3. 3-DEHYDROQUINATE-DEHYDRATASE-RXN, EC 4.2.1.10
   5-Dehydroquinate <=> H2O + 3-Dehydroshikimate  (cytosol)
   Genes: vat:B7L28_08350

4. Shikimate 5-Dehydrogenase, EC 1.1.1.25, 1.1.1.282
   NADP + Shikimate <=> 3-Dehydroshikimate + NADPH + H+  (cytosol)
   Genes: vat:B7L28_08335 or ptp:RCA23_c30470

5. L-Arogenate hydro-lyase (decarboxylating), EC 4.2.1.51, 4.2.1.91
   Pretyrosine + H+ => H2O + CO2 + L-Phenylalanine  (cytosol)
   Genes: ipo:Ilyop_1568 or cace:CACET_c30780 or klw:DA718_06690 or vat:B7L28_08330 or ful:C4N20_13790

6. ATP:shikimate 3-phosphotransferase, EC 2.7.1.71
   Shikimate + ATP <=> 3-phosphoshikimate + ADP + H+  (cytosol)
   Genes: vat:B7L28_05295 or vat:B7L28_03800 or vrm:44547418_01089

7. 3-Phosphoshikimate 1-Carboxyvinyltransferase, EC 2.5.1.19
   Phosphoenolpyruvate + 3-phosphoshikimate => Phosphate + 5-O--1-Carboxyvinyl-3-phosphoshikimate  (cytosol)
   Genes: vat:B7L28_08320

8. Chorismate Synthase, EC 4.2.3.5
   5-O--1-Carboxyvinyl-3-phosphoshikimate => Phosphate + Chorismate  (cytosol)
   Genes: vat:B7L28_08325

9. Chorismate Mutase, EC 5.4.99.5
   Chorismate => Prephenate  (cytosol)
   Genes: vat:B7L28_04355 or vat:B7L28_08330

10. Prephenate Dehydratase, EC 4.2.1.51, 4.2.1.91
   H+ + Prephenate => H2O + CO2 + Phenylpyruvate  (cytosol)
   Genes: ipo:Ilyop_1568 or cace:CACET_c30780 or klw:DA718_06690 or vat:B7L28_08330 or ful:C4N20_13790

11. Prephenate Dehydrogenase, EC 1.3.1.12
   NAD + Prephenate => NADH + CO2 + p-hydroxyphenylpyruvate  (cytosol)
   Genes: vdn:NCTC11831_01574 or tmr:Tmar_0221

12. L-arogenate:2-oxoglutarate aminotransferase, EC 2.6.1.57, 2.6.1.78
   Oxaloacetate + Pretyrosine <=> L-Aspartate + Prephenate  (cytosol)
   Genes: mdv:C5Q96_00430 or vat:B7L28_05455

13. ANS, EC 4.1.3.27
   L-Glutamine + Chorismate => Anthranilate + Pyruvate + L-Glutamate + H+  (cytosol)
   Genes: vat:B7L28_01455 or vat:B7L28_01450 or sen:SACE_5354

14. ANPRT, EC 2.4.2.18
   Anthranilate + PRPP => N-5-phosphoribosyl-anthranilate + PPi + H+  (cytosol)
   Genes: vat:B7L28_01460

15. Pra Isomerase, EC 5.3.1.24
   N-5-phosphoribosyl-anthranilate <=> 1-(2-carboxyphenylamino)-1-deoxyribulose 5-phosphate  (cytosol)
   Genes: vat:B7L28_01465

16. 1-(2-Carboxyphenylamino)-1-deoxy-D-ribulose-5-phosphate, EC 4.1.1.48
   1-(2-carboxyphenylamino)-1-deoxyribulose 5-phosphate + H+ => H2O + CO2 + Indoleglycerol phosphate  (cytosol)
   Genes: vat:B7L28_01465

17. (1S,2R)-1-C-(Indol-3-Yl)Glycerol 3-Phosphate D-Glyceraldehyde-3-Phosphate-Lyase, EC 4.1.2.8, 4.2.1.20
   Indoleglycerol phosphate <=> indol + Glyceraldehyde3-phosphate  (cytosol)
   Genes: vat:B7L28_01475 or vat:B7L28_01470

18. L-Serine hydro-lyase (adding indoleglycerol-phosphate), EC 4.2.1.122, 4.2.1.20
   L-Serine + indol => H2O + L-Tryptophan  (cytosol)
   Genes: vat:B7L28_01475 or vat:B7L28_01470

19. Chorismate Pyruvate-Lyase (Amino-Accepting; Anthranilate-Forming), EC 4.1.3.27
   NH3 + Chorismate => H2O + Pyruvate + H+ + Anthranilate  (cytosol)
   Genes: vat:B7L28_01455 or vat:B7L28_01450 or sen:SACE_5354

Subsystem: Phenylalanine, tyrosine and tryptophan biosynthesis